Cardiolipin Biosynthesis CL(16:0/14:0/20:3(11Z,14Z,17Z)/20:2(11Z,14Z)) (SMP0280137)

Organism: Mus musculus
Category: Metabolite Pathway / Metabolic

Reactions among these elements:
1. Dihydroxyacetone phosphate + NADH => Glycerol 3-phosphate + NAD; catalyst: Glycerol-3-phosphate dehydrogenase [NAD(+)], cytoplasmic (Gpd1)

Proteins:
Glycerol-3-phosphate dehydrogenase [NAD(+)], cytoplasmic (Gpd1, P13707); Glycerol-3-phosphate dehydrogenase [NAD(+)], cytoplasmic (Gpd1, Q5DTS5); 1-Acyl-sn-glycerol-3-phosphate acyltransferase epsilon (Agpat5, Q9D1E8); 1-acyl-sn-glycerol-3-phosphate acyltransferase epsilon (Agpat5, Q8CGN6); Phosphatidate cytidylyltransferase 2 (Cds2, Q99L43); Phosphatidate cytidylyltransferase 2 (Cds2, Q6NSU1); CDP-diacylglycerol--glycerol-3-phosphate 3-phosphatidyltransferase, mitochondrial (Pgs1, Q8BHF7); CDP-diacylglycerol--glycerol-3-phosphate 3-phosphatidyltransferase, mitochondrial (Pgs1, Q8R4R7); Phosphatidylglycerophosphatase and protein-tyrosine phosphatase 1 (Ptpmt1, Q66GT5); Phosphatidylglycerophosphatase and protein-tyrosine phosphatase 1 (Ptpmt1, Q9D622); Glycerol-3-phosphate acyltransferase; Cardiolipin synthase

Genes in the diagram:
Gpam, Crls1

Metabolites:
CDP-DG(16:0/14:0); Coenzyme A; Cytidine monophosphate; Cytidine triphosphate; Dihydroxyacetone phosphate; Glycerol 3-phosphate; Hydrogen Ion; LysoPA(16:0/0:0); NAD; NADH; PA(16:0/14:0); PG(16:0/16:0); PGP(16:0/14:0); Phosphate; Pyrophosphate; Tetradecanoyl-CoA ; Water

Summary:
Cardiolipin (CL) is an important component of the inner mitochondrial membrane where it constitutes about 20% of the total lipid composition. It is essential for the optimal function of numerous enzymes that are involved in mitochondrial energy metabolism (Wikipedia). Cardiolipin biosynthesis occurs mainly in the mitochondria, but there also exists an alternative synthesis route for CDP-diacylglycerol that takes place in the endoplasmic reticulum. This second route may supplement this pathway. All membrane-localized enzymes are coloured dark green in the image. First, dihydroxyacetone phosphate (or glycerone phosphate) from glycolysis is used by the cytosolic enzyme glycerol-3-phosphate dehydrogenase [NAD(+)] to synthesize sn-glycerol 3-phosphate. Second, the mitochondrial outer membrane enzyme glycerol-3-phosphate acyltransferase esterifies an acyl-group to the sn-1 position of sn-glycerol 3-phosphate to form 1-acyl-sn-glycerol 3-phosphate (lysophosphatidic acid or LPA). Third, the enzyme 1-acyl-sn-glycerol-3-phosphate acyltransferase converts LPA into phosphatidic acid (PA or 1,2-diacyl-sn-glycerol 3-phosphate) by esterifying an acyl-group to the sn-2 position of the glycerol backbone. PA is then transferred to the inner mitochondrial membrane to continue cardiolipin synthesis. Fourth, magnesium-dependent phosphatidate cytidylyltransferase catalyzes the conversion of PA into CDP-diacylglycerol. Fifth, CDP-diacylglycerol--glycerol-3-phosphate 3-phosphatidyltransferase synthesizes phosphatidylglycerophosphate (PGP). Sixth, phosphatidylglycerophosphatase and protein-tyrosine phosphatase dephosphorylates PGP to form phosphatidylglycerol (PG). Last, cardiolipin synthase catalyzes the synthesis of cardiolipin by transferring a phosphatidyl group from a second CDP-diacylglycerol to PG. It requires a divalent metal cation cofactor.

References:
PMID 3027100, PMID 3755721, PMID 3015943, PMID 1721057, PMID 16682971, PMID 16141072